Peptidoglycan biosynthesis in Streptococcus pyogenes Alab49
Subsystem of 487215.4 (emmamglass/PATHGENN), a genome-scale metabolic model of Streptococcus pyogenes Alab49. It holds 7 reactions and 8 genes.
The model file names no subsystems; reactions are grouped by the subsystem or pathway that their identifiers have in BiGG, VMH, KEGG or MetaCyc, so a group may be only a fragment of its pathway.
The model names genes by KEGG entries, such as stz:SPYALAB49_000343. These are probably homologs, not this organism's own genes.

1. Undecaprenyl-diphosphate phosphohydrolase, EC 3.6.1.27
   Bactoprenyl diphosphate + H2O -> Phosphate + 2 H+ + Undecaprenylphosphate  (cytosol)
   Genes: stz:SPYALAB49_000343 or spj:MGAS2096_Spy0257

2. Udpmurac(Oyl-L-Ala-D-Gamma-Glu-L-Lys-D-Ala-D-Ala):Undecaprenyl-Phosphate Phospho-N-Acetylmuramoyl-Pentapeptide-Transferase, EC 2.7.8.13
   Undecaprenylphosphate + UDPMurAc(oyl-L-Ala-D-gamma-Glu-L-Lys-D-Ala-D-Ala) <-> UMP + MurAc(oyl-L-Ala-D-gamma-Glu-L-Lys-D-Ala-D-Ala)-diphospho- undecaprenol  (cytosol)
   Genes: stz:SPYALAB49_001408

3. Udp-N-Acetylmuramoyl-L-Alanyl-Gamma-D-Glutamyl-Meso-2,6-Diaminopimeloyl-D-Alanyl-D-Alanine:Undecaprenyl-Phosphate Phospho-N-Acetylmuramoyl-Pentapeptide-Transferase, EC 2.7.8.13
   UDP-N-acetylmuramoyl-L-alanyl-D-glutamyl-6-carboxy-L-lysyl-D-alanyl- D-alanine + Undecaprenylphosphate <-> UMP + Undecaprenyl-diphospho-N-acetylmuramoyl-L-alanyl-D-glutamyl-meso-2-6-diaminopimeloyl-D-alanyl-D-alanine  (cytosol)
   Genes: stz:SPYALAB49_001408

4. Udp-N-Acetyl-D-Glucosamine:Undecaprenyl-Diphospho-N-Acetylmuramoyl-L-Alanyl-Gamma-D-Glutamyl-Meso-2,6-Diaminopimeloyl-D-Alanyl-D-Alanine 4-Beta-N-Acetylglucosaminlytransferase, EC 2.4.1.227
   Undecaprenyl-diphospho-N-acetylmuramoyl-L-alanyl-D-glutamyl-meso-2-6-diaminopimeloyl-D-alanyl-D-alanine + UDP-N-acetylglucosamine <-> Undecaprenyl-diphospho-N-acetylmuramoyl--N-acetylglucosamine-L-ala-D-glu-meso-2-6-diaminopimeloyl-D-ala-D-ala + UDP  (cytosol)
   Genes: stz:SPYALAB49_001234

5. Udp-N-Acetyl-D-Glucosamine:N-Acetyl-Alpha-D-Muramyl(Oyl-L-Ala-Gamma-D-Glu-L-Lys-D-Ala-D-Ala)-Diphosphoundecaprenol 4-Beta-N-Acetylglucosaminlytransferase, EC 2.4.1.227
   MurAc(oyl-L-Ala-D-gamma-Glu-L-Lys-D-Ala-D-Ala)-diphospho- undecaprenol + UDP-N-acetylglucosamine <-> Undecaprenyl-diphospho-N-acetylmuramoyl-(N-acetylglucosamine)-L-alanyl-gamma-D-glutamyl-L-lysyl-D-alanyl-D-alanine + UDP  (cytosol)
   Genes: stz:SPYALAB49_001234

6. Udp-N-Acetylmuramoyl-L-Alanyl-D-Glutamate:L-Lysine Gamma-Ligase (Adp-Forming), EC 6.3.2.7
   L-Lysine + UDP-N-acetylmuramoyl-L-alanyl-D-glutamate + ATP -> UDP-N-acetylmuramoyl-L-alanyl-D-glutamyl-L-lysine + ADP + Phosphate + H+  (cytosol)
   Genes: stz:SPYALAB49_000354

7. Udp-N-Acetylmuramoyl-L-Alanyl-D-Glutamyl-L-Lysine:Alanyl-D-Alanine Ligase (Adp-Forming), EC 6.3.2.10
   UDP-N-acetylmuramoyl-L-alanyl-D-glutamyl-L-lysine + ATP + Ala-Ala <-> UDP-N-acetylmuramoyl-L-alanyl-D-glutamyl-L-lysyl-D-alanyl-D-alanine + ADP + Phosphate + H+  (cytosol)
   Genes: stz:SPYALAB49_001155 or slac:SKTS_14590 or halk:CUU95_12670

Genes: stz:SPYALAB49_001234, stz:SPYALAB49_001408, stz:SPYALAB49_001155, slac:SKTS_14590, halk:CUU95_12670, stz:SPYALAB49_000343, spj:MGAS2096_Spy0257, stz:SPYALAB49_000354